Latilactobacillus_curvatus_ELA204023_testmultiplegenomes (TheMEMOLab/SalmonMicrobialGenomeAtlas_SMGA), a genome-scale metabolic model of Latilactobacillus curvatus: subsystems with one or two reactions

1. L-arabinitol:NADP oxidoreductase
   L-arabinitol + NADP+ <-> L-arabinose + H+ + NADPH  (cytosol)
   Genes: Latilactobacillus_curvatus_ELA204023__testmultiplegenomes.RAST.CDS.1899 or Latilactobacillus_curvatus_ELA204023__testmultiplegenomes.RAST.CDS.961 or Latilactobacillus_curvatus_ELA204023__testmultiplegenomes.RAST.CDS.1898
Subsystem: Pentose and glucuronate interconversions

1. Acetyl Coenzyme A C-Acetyltransferase, EC 2.3.1.9
   2 Acetyl-CoA <-> Acetoacetyl-CoA + CoA  (cytosol)
   Genes: Latilactobacillus_curvatus_ELA204023__testmultiplegenomes.RAST.CDS.169 or Latilactobacillus_curvatus_ELA204023__testmultiplegenomes.RAST.CDS.169
Subsystem: Tryptophan metabolism

1. acetolactate decarboxylase, EC 4.1.1.5
   (S)-2-Acetolactate + H+ -> (R)-Acetoin + CO2  (cytosol)
   Genes: Latilactobacillus_curvatus_ELA204023__testmultiplegenomes.RAST.CDS.244
Subsystem: Butanoate metabolism

1. 4-carboxymuconolactone decarboxylase, EC 4.1.1.44
   2-Carboxy-2,5-dihydro-5-oxofuran-2-acetate + H+ -> 5-Oxo-4,5-dihydrofuran-2-acetate + CO2  (cytosol)
   Genes: Latilactobacillus_curvatus_ELA204023__testmultiplegenomes.RAST.CDS.1372
Subsystem: Benzoate degradation

1. Ferrochelatase, Cytosol
   Fe2+ + Protoporphyrin -> 2 H+ + Protoheme  (cytosol)
   Genes: Latilactobacillus_curvatus_ELA204023__testmultiplegenomes.RAST.CDS.326 or Latilactobacillus_curvatus_ELA204023__testmultiplegenomes.RAST.CDS.325
Subsystem: Heme synthesis

1. Glucose-1-Phosphate Thymidylyltransferase, EC 2.7.7.24
   dTTP + D-Glucose 1-phosphate + H+ -> dTDP-glucose(2-) + Diphosphate  (cytosol)
   Genes: Latilactobacillus_curvatus_ELA204023__testmultiplegenomes.RAST.CDS.19
2. DTDPglucose 4, 6-Dehydratase, EC 4.2.1.46
   dTDP-glucose(2-) -> dTDP-4-dehydro-6-deoxy-alpha-D-glucose(2-) + H2O  (cytosol)
   Genes: Latilactobacillus_curvatus_ELA204023__testmultiplegenomes.RAST.CDS.584 or Latilactobacillus_curvatus_ELA204023__testmultiplegenomes.RAST.CDS.1282 or Latilactobacillus_curvatus_ELA204023__testmultiplegenomes.RAST.CDS.187 or Latilactobacillus_curvatus_ELA204023__testmultiplegenomes.RAST.CDS.26 or Latilactobacillus_curvatus_ELA204023__testmultiplegenomes.RAST.CDS.24
Subsystem: Nucleotide sugar metabolism

1. Carboxylic Acid Dissociation
   CO2 + H2O <-> H+ + Bicarbonate  (cytosol)
Subsystem: Miscellaneous

1. isochorismatase, EC 3.3.2.1
   H2O + Isochorismate -> 2,3-Dihydro-2,3-dihydroxybenzoate + Pyruvate  (cytosol)
   Genes: Latilactobacillus_curvatus_ELA204023__testmultiplegenomes.RAST.CDS.1164 or Latilactobacillus_curvatus_ELA204023__testmultiplegenomes.RAST.CDS.1163
Subsystem: Biosynthesis of siderophore group nonribosomal peptides

1. L-2-Amino-6-oxopimelate conversion to 2,3,4,5-Tetrahydrodipicolinate (spontaneous)
   L-2-Amino-6-oxopimelate -> H2O + H+ + 2,3,4,5-Tetrahydrodipicolinate  (cytosol)
2. succinyl-diaminopimelate desuccinylase, EC 3.5.1.18
   H2O + N-Succinyl-LL-2,6-diaminoheptanedioate -> LL-2,6-Diaminoheptanedioate + Succinate  (cytosol)
   Genes: Latilactobacillus_curvatus_ELA204023__testmultiplegenomes.RAST.CDS.425
Subsystem: Lysine metabolism

1. Protein-N(pai)-phosphohistidine:sugar N(pai)-phosphotransferase
   H+ + Protein N-pros-phosphohistidine + L-Sorbose <-> Protein histidine + L-Sorbose 1-phosphate  (cytosol)
   Genes: Latilactobacillus_curvatus_ELA204023__testmultiplegenomes.RAST.CDS.1640 or Latilactobacillus_curvatus_ELA204023__testmultiplegenomes.RAST.CDS.1185 or Latilactobacillus_curvatus_ELA204023__testmultiplegenomes.RAST.CDS.706
2. Protein-N(pai)-phosphohistidine:sugar N(pai)-phosphotransferase
   galactitol + Protein N-pros-phosphohistidine -> Galactitol 1-phosphate + Protein histidine  (cytosol)
   Genes: Latilactobacillus_curvatus_ELA204023__testmultiplegenomes.RAST.CDS.31 or Latilactobacillus_curvatus_ELA204023__testmultiplegenomes.RAST.CDS.705 or Latilactobacillus_curvatus_ELA204023__testmultiplegenomes.RAST.CDS.705
Subsystem: Histone phosphorylation

1. Inorganic Diphosphatase, EC 3.6.1.1
   H2O + Diphosphate -> H+ + 2 phosphate  (cytosol)
   Genes: Latilactobacillus_curvatus_ELA204023__testmultiplegenomes.RAST.CDS.254
Subsystem: Oxidative phosphorylation

1. Pyridoxal Kinase, EC 2.7.1.35
   ATP + Pyridoxal -> ADP + H+ + Pyridoxal 5-phosphate  (cytosol)
2. Pyridoxal 5-Phosphate Phosphatase, EC 3.1.3.74
   H2O + Pyridoxal 5-phosphate -> phosphate + Pyridoxal  (cytosol)
   Genes: Latilactobacillus_curvatus_ELA204023__testmultiplegenomes.RAST.CDS.650
Subsystem: Vitamin B6 metabolism

1. RE1944, EC 2.7.7.63, 6.3.1.20
   ATP + Lipoate <-> lipoyl-AMP(1-) + Diphosphate  (cytosol)
   Genes: Latilactobacillus_curvatus_ELA204023__testmultiplegenomes.RAST.CDS.296
Subsystem: Lipoate metabolism

1. Selenomethionine Adenosyltransferase, EC 2.5.1.6
   ATP + H2O + selenomethionine -> phosphate + Diphosphate + Se-Adenosylselenomethionine  (cytosol)
   Genes: Latilactobacillus_curvatus_ELA204023__testmultiplegenomes.RAST.CDS.305
Subsystem: Selenoamino acid metabolism

1. Superoxide Dismutase, EC 1.15.1.1
   2 H+ + 2 superoxide -> Hydrogen peroxide + O2  (cytosol)
   Genes: Latilactobacillus_curvatus_ELA204023__testmultiplegenomes.RAST.CDS.1742
2. Hydrogen-Peroxide:Hydrogen-Peroxide Oxidoreductase Ec:1.11.1.6
   2 Hydrogen peroxide -> 2 H2O + O2  (cytosol)
   Genes: Latilactobacillus_curvatus_ELA204023__testmultiplegenomes.RAST.CDS.1168
Subsystem: ROS detoxification

1. Peptide-methionine thioredoxin-disulfide S-oxidoreductase
   H2O + Peptide-L-methionine + Oxidized thioredoxin <-> Peptide-L-methionine (R)-S-oxide + Reduced thioredoxin  (cytosol)
   Genes: Latilactobacillus_curvatus_ELA204023__testmultiplegenomes.RAST.CDS.1457
Subsystem: Others

1. Thioredoxin reductase (EC 1.8.1.9)
   H+ + NADPH + Oxidized thioredoxin <-> NADP+ + Reduced thioredoxin  (cytosol)
   Genes: Latilactobacillus_curvatus_ELA204023__testmultiplegenomes.RAST.CDS.1592 or Latilactobacillus_curvatus_ELA204023__testmultiplegenomes.RAST.CDS.354
Subsystem: Sulfur metabolism

1. Tyrosine Transaminase, EC 2.6.1.1, 2.6.1.5, 2.6.1.57
   2-Oxoglutarate + L-tyrosine <-> 3-(4-hydroxyphenyl)pyruvate + L-glutamate  (cytosol)
   Genes: Latilactobacillus_curvatus_ELA204023__testmultiplegenomes.RAST.CDS.42
Subsystem: Tyrosine metabolism

1. ATP:(R)-Glycerate 3-Phosphotransferase Ec:2.7.1.31
   ATP + D-glycerate -> 3-Phospho-D-glycerate + ADP + H+  (cytosol)
   Genes: Latilactobacillus_curvatus_ELA204023__testmultiplegenomes.RAST.CDS.1668 or Latilactobacillus_curvatus_ELA204023__testmultiplegenomes.RAST.CDS.1669
Subsystem: Unassigned